bin10.mdl (vicru93/Community-scale-metabolic-modelling-in-AD): Porphyrin and chlorophyll metabolism
Organism: an organism or community that the file does not name
18 reactions and 4 genes.
The model file names no subsystems; reactions are grouped by the subsystem or pathway that their identifiers have in BiGG, VMH, KEGG or MetaCyc, so a group may be only a fragment of its pathway.

1. ATP:cob(I)yrinic acid-a,c-diamide Cobeta-adenosyltransferase, EC 2.5.1.17
   ATP + H+ + Cob(I)yrinate diamide -> Triphosphate + Adenosyl cobyrinate diamide  (cytosol)
   Genes: bin10.fa_assembly.RAST.CDS.901_mRNA and bin10.fa_assembly.RAST.CDS.901
   Rhea 11531; KEGG R05220; MetaNetX MNXR134526, MNXR109401

2. [c0], EC 2.5.1.17
   2 ATP + Reduced-Flavoproteins + 2 Cbi(II) <-> 3 H+ + 2 Triphosphate + 2 Adenosyl cobinamide + Oxidized-Flavoproteins  (cytosol)
   Genes: bin10.fa_assembly.RAST.CDS.901_mRNA and bin10.fa_assembly.RAST.CDS.901
   Rhea 14726; MetaNetX MNXR96465

3. ATP:cob(I)alamin Co-beta-adenosyltransferase, EC 2.5.1.17
   ATP + Cbl <-> Calomide + Triphosphate  (cytosol)
   Genes: bin10.fa_assembly.RAST.CDS.901_mRNA and bin10.fa_assembly.RAST.CDS.901
   Rhea 28674; KEGG R01492; MetaNetX MNXR141889, MNXR126347

4. Adenosyl cobinamide kinase, EC 2.7.1.156
   ATP + Adenosyl cobinamide -> Adenosyl cobinamide phosphate + ADP + H+  (cytosol)
   Rhea 15770, 15772; KEGG R05221; MetaNetX MNXR95465

5. Adenosyl cobinamide phosphate guanyltransferase, EC 2.7.7.62
   GTP + Adenosyl cobinamide phosphate -> Adenosylcobinamide-GDP + PPi + H+  (cytosol)
   Rhea 22715; KEGG R05222; MetaNetX MNXR95216

6. Adenosylcobalamin 5'-phosphate synthase, EC 2.7.8.26
   alpha-Ribazole + Adenosylcobinamide-GDP -> H+ + GMP + Calomide  (cytosol)
   Rhea 16052; KEGG R05223; MetaNetX MNXR125857

7. ATP:cobinamide Cobeta-adenosyltransferase, EC 2.5.1.17
   ATP + H+ + Cobinamide -> Triphosphate + Adenosyl cobinamide  (cytosol)
   Genes: bin10.fa_assembly.RAST.CDS.901_mRNA and bin10.fa_assembly.RAST.CDS.901
   Rhea 14728; KEGG R07268; MetaNetX MNXR110951, MNXR134792

8. 5-aminolevulinate hydro-lyase (adding 5-aminolevulinate and cyclizing; porphobilinogen-forming), EC 4.2.1.24
   2 5-Aminolevulinate -> 2 H2O + H+ + Porphobilinogen  (cytosol)
   Rhea 24067; KEGG R00036; MetaNetX MNXR103095

9. porphobilinogen:(4-[2-carboxyethyl]-3-[carboxymethyl]pyrrol-2-yl)methyltransferase (hydrolysing), EC 2.5.1.61, 4.3.1.8
   4 Porphobilinogen + H2O -> Hydroxymethylbilane + 4 NH3  (cytosol)
   Rhea 13188, 13186; KEGG R00084; MetaNetX MNXR100658

10. Hydroxymethylbilane hydro-lyase(cyclizing), EC 4.2.1.75
   Hydroxymethylbilane -> UroporphyrinogenIII + H2O  (cytosol)
   Rhea 18968; KEGG R03165; MetaNetX MNXR105139

11. S-Adenosyl-L-methionine:uroporphyrin-III C-methyltransferase, EC 2.1.1.107
   2 S-Adenosyl-L-methionine + UroporphyrinogenIII -> 2 S-Adenosyl-homocysteine + H+ + Precorrin 2  (cytosol)
   Rhea 32462, 32460; KEGG R03194; MetaNetX MNXR105137

12. S-Adenosyl-L-methionine:uroporphyrin-III C-methyltransferase, EC 1.3.1.76
   Precorrin 2 + NAD -> Sirohydrochlorin + NADH + 2 H+  (cytosol)
   Rhea 15616; KEGG R03947; MetaNetX MNXR104373

13. S-Adenosyl-L-methionine:uroporphyrin-III C-methyltransferase, EC 4.99.1.4
   Sirohydrochlorin + Fe2+ -> 2 H+ + Siroheme  (cytosol)
   Rhea 24361, 24363; KEGG R02864; MetaNetX MNXR104375

14. Uroporphyrinogen-III carboxy-lyase, EC 4.1.1.37
   4 H+ + UroporphyrinogenIII -> 4 CO2 + CoproporphyrinogenIII  (cytosol)
   Rhea 19868, 19866; KEGG R03197; MetaNetX MNXR105140

15. coproporphyrinogen-III:S-adenosyl-L-methionine oxidoreductase(decarboxylating), EC 1.3.98.3, 1.3.99.22
   CoproporphyrinogenIII + 2 S-Adenosyl-L-methionine -> 2 CO2 + 2 L-Methionine + ProtoporphyrinogenIX + 2 5'-Deoxyadenosine  (cytosol)
   Rhea 15426, 15428; KEGG R06895; MetaNetX MNXR96881

16. Nicotinate-nucleotide:dimethylbenzimidazole phospho-D-ribosyltransferase, EC 2.4.2.21
   Nicotinate ribonucleotide + Dimethylbenzimidazole -> H+ + Niacin + alpha-Ribazole 5'-phosphate  (cytosol)
   Rhea 11197, 11199; KEGG R04148; MetaNetX MNXR139254, MNXR101979

17. alpha-ribazole 5-phosphate phosphatase, EC 3.1.3.73
   H2O + alpha-Ribazole 5'-phosphate -> Phosphate + alpha-Ribazole  (cytosol)
   Genes: bin10.fa_assembly.RAST.CDS.1371_mRNA and bin10.fa_assembly.RAST.CDS.1371
   Rhea 24459, 30370; KEGG R04594; MetaNetX MNXR104116

18. protoheme ferro-lyase (protoporphyrin-forming), EC 4.99.1.1
   Protoporphyrin + Fe2+ -> Heme + 2 H+  (cytosol)
   Rhea 22586, 22587; KEGG R00310; MetaNetX MNXR99471, MNXR138966